Cholesterol metabolism in Bifidobacterium longum E18
Subsystem of AGORA 1.03 Bifidobacterium longum E18, a genome-scale metabolic model of Bifidobacterium longum E18. It holds 3 reactions and 1 gene.

1. Dimethylallyltranstransferase, EC 2.5.1.1
   Dimethylallyl diphosphate + Isopentenyl diphosphate => Geranyl diphosphate + Diphosphate  (cytosol)
   Genes: 1322347.3.peg.1220 and 1322347.3.peg.1220 and 1322347.3.peg.1220 and 1322347.3.peg.1220

2. Geranyltranstransferase, EC 2.5.1.10
   Geranyl diphosphate + Isopentenyl diphosphate => Farnesyl diphosphate + Diphosphate  (cytosol)
   Genes: 1322347.3.peg.1220 and 1322347.3.peg.1220 and 1322347.3.peg.1220 and 1322347.3.peg.1220

3. Farnesyltranstransferase, EC 2.5.1.29
   Farnesyl diphosphate + Isopentenyl diphosphate => 2-trans,6-trans,10-trans-geranylgeranyl diphosphate(3-) + Diphosphate  (cytosol)
   Genes: 1322347.3.peg.1220 or 1322347.3.peg.1220